# Degradation of aromatic compounds - Brevibacillus brevis
KEGG pathway bbe01220
Organism: Brevibacillus brevis (Prokaryotes > Bacteria > Bacilli > Brevibacillus)
Projected from a reference pathway through KEGG orthologs, so not all of it need apply to this organism.
Class: Pathway map

Microorganisms are known to be capable of degrading diverse chemical substances including man-made chemicals in the environment that are mostly aromatic compounds. This diagram illustrates combination patterns of reaction modules for biodegradation of aromatic compounds, consisting of three main types of ring dihydroxylation modules, followed by meta- or ortho-cleavage modules, together with an optional preprocessing module for converting methyl group to carboxyl group on the aromatic ring.

## Catechol meta-cleavage, catechol => acetyl-CoA / 4-methylcatechol => propanoyl-CoA (module M00569, partly present)
1) Catechol => 2-Hydroxymuconate semialdehyde. Reaction R00816. No gene is listed for this step.
2) 2-Hydroxymuconate semialdehyde => 2-Hydroxymuconate. 2-Hydroxymuconate semialdehyde + NAD+ + H2O <=> 2-Hydroxymuconate + NADH + H+ (R02762, EC 1.2.1.85). Catalysed by aminomuconate-semialdehyde/2-hydroxymuconate-6-semialdehyde dehydrogenase: dhaS (BBR47_29750).
3) 2-Hydroxymuconate <=> gamma-Oxalocrotonate (R03966, EC 5.3.2.6). Catalysed by 4-oxalocrotonate tautomerase: pptA (BBR47_19320).
4) gamma-Oxalocrotonate => 2-Hydroxy-2,4-pentadienoate. gamma-Oxalocrotonate <=> 2-Hydroxy-2,4-pentadienoate + CO2 (R02602, EC 4.1.1.77). Catalysed by 2-oxo-3-hexenedioate decarboxylase: BBR47_29790.
5) 2-Hydroxy-2,4-pentadienoate => 4-Hydroxy-2-oxopentanoate. 2-Hydroxy-2,4-pentadienoate + H2O <=> 4-Hydroxy-2-oxopentanoate (R02601, EC 4.2.1.80). Catalysed by 2-keto-4-pentenoate hydratase: BBR47_29760.
6) 4-Hydroxy-2-oxopentanoate => Pyruvate + Acetaldehyde. Acetaldehyde + Pyruvate <=> 4-Hydroxy-2-oxopentanoate (R00750, EC 4.1.3.39). Catalysed by 4-hydroxy 2-oxovalerate aldolase: BBR47_29780.
7) Acetaldehyde => Acetyl-CoA. Acetaldehyde + CoA + NAD+ <=> Acetyl-CoA + NADH + H+ (R00228, EC 1.2.1.10). Catalysed by acetaldehyde dehydrogenase: BBR47_29770.
8) New starting compound: 4-Methylcatechol => 2-Hydroxy-5-methyl-cis,cis-muconic semialdehyde. Reaction R05295. No gene is listed for this step.
9) 2-Hydroxy-5-methyl-cis,cis-muconic semialdehyde => 2-Hydroxy-5-methyl-cis,cis-muconate. 2-Hydroxy-5-methyl-cis,cis-muconic semialdehyde + NAD+ + H2O <=> 2-Hydroxy-5-methyl-cis,cis-muconate + NADH + H+ (R05353, EC 1.2.1.85). Catalysed by aminomuconate-semialdehyde/2-hydroxymuconate-6-semialdehyde dehydrogenase: dhaS.
10) 2-Hydroxy-5-methyl-cis,cis-muconate <=> 2-Oxo-5-methyl-cis-muconate (R05389, EC 5.3.2.6). Catalysed by 4-oxalocrotonate tautomerase: pptA.
11) 2-Oxo-5-methyl-cis-muconate => 2-Hydroxy-cis-hex-2,4-dienoate. 2-Oxo-5-methyl-cis-muconate <=> 2-Hydroxy-cis-hex-2,4-dienoate + CO2 (R05374, EC 4.1.1.77). Catalysed by 2-oxo-3-hexenedioate decarboxylase: BBR47_29790.
12) 2-Hydroxy-cis-hex-2,4-dienoate => 4-Hydroxy-2-oxohexanoic acid. Reaction R05864. No gene is listed for this step.
13) 4-Hydroxy-2-oxohexanoic acid => Pyruvate + Propanal. Reaction R05298. No gene is listed for this step.
14) Propanal => Propanoyl-CoA. Reaction R09097. No gene is listed for this step.

## Further reactions
* 2-Carboxy-2,5-dihydro-5-oxofuran-2-acetate => 2-Oxo-2,3-dihydrofuran-5-acetate. 2-Carboxy-2,5-dihydro-5-oxofuran-2-acetate <=> 2-Oxo-2,3-dihydrofuran-5-acetate + CO2 (R03470, EC 4.1.1.44). Catalysed by 4-carboxymuconolactone decarboxylase: BBR47_13230, BBR47_46350, BBR47_58870.
* Phenol => 4-Hydroxybenzoate. 4-Hydroxybenzoate <=> Phenol + CO2 (R01238, EC 4.1.1.61). Catalysed by flavin prenyltransferase: BBR47_24650.
* 4-Hydroxyphenylacetate => 3,4-Dihydroxyphenylacetate. 4-Hydroxyphenylacetate + Oxygen + NADH + H+ <=> 3,4-Dihydroxyphenylacetate + NAD+ + H2O (R02698, EC 1.14.14.9). Catalysed by anthranilate 3-monooxygenase (FAD) / 4-hydroxyphenylacetate 3-monooxygenase: BBR47_29710.
* 1-Hydroxymethylnaphthalene => 1-Naphthaldehyde. 1-Hydroxymethylnaphthalene + NAD+ <=> 1-Naphthaldehyde + NADH + H+ (R06917, EC 1.1.1.1). Catalysed by S-(hydroxymethyl)glutathione dehydrogenase / alcohol dehydrogenase: adhB (BBR47_08010); alcohol dehydrogenase, propanol-preferring: BBR47_46510.
* (2-Naphthyl)methanol => 2-Naphthaldehyde. (2-Naphthyl)methanol + NAD+ <=> 2-Naphthaldehyde + NADH + H+ (R06927, EC 1.1.1.1). Catalysed by S-(hydroxymethyl)glutathione dehydrogenase / alcohol dehydrogenase: adhB; alcohol dehydrogenase, propanol-preferring: BBR47_46510.
